Pathway: Fatty acid biosynthesis - Novosphingobium sp. EMRT-2
KEGG pathway nor00061
Organism: Novosphingobium sp. EMRT-2 (Prokaryotes > Bacteria > Alphaproteobacteria > Novosphingobium)
Genes are placed on KEGG's reference pathway by orthology. The organism may not use every step.
Class: Metabolism > Lipid metabolism

Fatty acid biosynthesis, elongation (module M00083, complete in this genome):
1) Acetyl-[acyl-carrier protein] + Malonyl-[acyl-carrier protein] => Acetoacetyl-[acp]. Acetyl-[acyl-carrier protein] + Malonyl-[acyl-carrier protein] <=> Acetoacetyl-[acp] + CO2 + Acyl-carrier protein (R04355, EC 2.3.1.179). Catalysed by 3-oxoacyl-[acyl-carrier-protein] synthase II: fabF (FA702_15300).
2) Acetoacetyl-[acp] <=> (3R)-3-Hydroxybutanoyl-[acyl-carrier protein]. (3R)-3-Hydroxybutanoyl-[acyl-carrier protein] + NADP+ <=> Acetoacetyl-[acp] + NADPH + H+ (R04533, EC 1.1.1.100). Catalysed by 3-oxoacyl-[acyl-carrier protein] reductase: FA702_04205, fabG (FA702_00890), FA702_19505, FA702_03740.
3) (3R)-3-Hydroxybutanoyl-[acyl-carrier protein] <=> But-2-enoyl-[acyl-carrier protein]. (3R)-3-Hydroxybutanoyl-[acyl-carrier protein] <=> But-2-enoyl-[acyl-carrier protein] + H2O (R04428, EC 4.2.1.59). Catalysed by 3-hydroxyacyl-[acyl-carrier-protein] dehydratase: fabZ (FA702_00215).
4) But-2-enoyl-[acyl-carrier protein] <=> Butyryl-[acp]. Butyryl-[acp] + NAD+ <=> But-2-enoyl-[acyl-carrier protein] + NADH + H+ (R04429, EC 1.3.1.9). Catalysed by enoyl-[acyl-carrier protein] reductase I: fabI (FA702_11865); enoyl-[acyl-carrier protein] reductase II: FA702_09355. Alternatively: Butyryl-[acp] + NADP+ <=> But-2-enoyl-[acyl-carrier protein] + NADPH + H+ (R04430, EC 1.3.1.10). Catalysed by enoyl-[acyl-carrier protein] reductase I: fabI.
5) Butyryl-[acp] + Malonyl-[acyl-carrier protein] => 3-Oxohexanoyl-[acp]. Butyryl-[acp] + Malonyl-[acyl-carrier protein] <=> 3-Oxohexanoyl-[acp] + CO2 + Acyl-carrier protein (R04952, EC 2.3.1.179). Catalysed by 3-oxoacyl-[acyl-carrier-protein] synthase II: fabF.
6) 3-Oxohexanoyl-[acp] <=> (3R)-3-Hydroxyhexanoyl-[acyl-carrier protein]. (3R)-3-Hydroxyhexanoyl-[acyl-carrier protein] + NADP+ <=> 3-Oxohexanoyl-[acp] + NADPH + H+ (R04953, EC 1.1.1.100). Catalysed by 3-oxoacyl-[acyl-carrier protein] reductase: FA702_04205, fabG, FA702_19505, FA702_03740.
7) (3R)-3-Hydroxyhexanoyl-[acyl-carrier protein] <=> trans-Hex-2-enoyl-[acp]. (3R)-3-Hydroxyhexanoyl-[acyl-carrier protein] <=> trans-Hex-2-enoyl-[acp] + H2O (R04954, EC 4.2.1.59). Catalysed by 3-hydroxyacyl-[acyl-carrier-protein] dehydratase: fabZ.
8) trans-Hex-2-enoyl-[acp] <=> Hexanoyl-[acp]. Hexanoyl-[acp] + NAD+ <=> trans-Hex-2-enoyl-[acp] + NADH + H+ (R04955, EC 1.3.1.9). Catalysed by enoyl-[acyl-carrier protein] reductase I: fabI; enoyl-[acyl-carrier protein] reductase II: FA702_09355. Alternatively: Hexanoyl-[acp] + NADP+ <=> trans-Hex-2-enoyl-[acp] + NADPH + H+ (R04956, EC 1.3.1.10). Catalysed by enoyl-[acyl-carrier protein] reductase I: fabI.
9) Hexanoyl-[acp] + Malonyl-[acyl-carrier protein] => 3-Oxooctanoyl-[acp]. Hexanoyl-[acp] + Malonyl-[acyl-carrier protein] <=> 3-Oxooctanoyl-[acp] + CO2 + Acyl-carrier protein (R04957, EC 2.3.1.179). Catalysed by 3-oxoacyl-[acyl-carrier-protein] synthase II: fabF.
10) 3-Oxooctanoyl-[acp] <=> (3R)-3-Hydroxyoctanoyl-[acyl-carrier protein]. (3R)-3-Hydroxyoctanoyl-[acyl-carrier protein] + NADP+ <=> 3-Oxooctanoyl-[acp] + NADPH + H+ (R04536, EC 1.1.1.100). Catalysed by 3-oxoacyl-[acyl-carrier protein] reductase: FA702_04205, fabG, FA702_19505, FA702_03740.
11) (3R)-3-Hydroxyoctanoyl-[acyl-carrier protein] <=> trans-Oct-2-enoyl-[acp]. (3R)-3-Hydroxyoctanoyl-[acyl-carrier protein] <=> trans-Oct-2-enoyl-[acp] + H2O (R04537, EC 4.2.1.59). Catalysed by 3-hydroxyacyl-[acyl-carrier-protein] dehydratase: fabZ.
12) trans-Oct-2-enoyl-[acp] <=> Octanoyl-[acp]. Octanoyl-[acp] + NAD+ <=> trans-Oct-2-enoyl-[acp] + NADH + H+ (R04958, EC 1.3.1.9). Catalysed by enoyl-[acyl-carrier protein] reductase I: fabI; enoyl-[acyl-carrier protein] reductase II: FA702_09355. Alternatively: Octanoyl-[acp] + NADP+ <=> trans-Oct-2-enoyl-[acp] + NADPH + H+ (R04959, EC 1.3.1.10). Catalysed by enoyl-[acyl-carrier protein] reductase I: fabI.
13) Octanoyl-[acp] + Malonyl-[acyl-carrier protein] => 3-Oxodecanoyl-[acp]. Octanoyl-[acp] + Malonyl-[acyl-carrier protein] <=> 3-Oxodecanoyl-[acp] + CO2 + Acyl-carrier protein (R04960, EC 2.3.1.179). Catalysed by 3-oxoacyl-[acyl-carrier-protein] synthase II: fabF.
14) 3-Oxodecanoyl-[acp] <=> (3R)-3-Hydroxydecanoyl-[acyl-carrier protein]. (3R)-3-Hydroxydecanoyl-[acyl-carrier protein] + NADP+ <=> 3-Oxodecanoyl-[acp] + NADPH (R04534, EC 1.1.1.100). Catalysed by 3-oxoacyl-[acyl-carrier protein] reductase: FA702_04205, fabG, FA702_19505, FA702_03740.
15) (3R)-3-Hydroxydecanoyl-[acyl-carrier protein] <=> trans-Dec-2-enoyl-[acp]. (3R)-3-Hydroxydecanoyl-[acyl-carrier protein] <=> trans-Dec-2-enoyl-[acp] + H2O (R04535, EC 4.2.1.59). Catalysed by 3-hydroxyacyl-[acyl-carrier-protein] dehydratase: fabZ.
16) trans-Dec-2-enoyl-[acp] <=> Decanoyl-[acp]. Decanoyl-[acp] + NAD+ <=> trans-Dec-2-enoyl-[acp] + NADH + H+ (R04961, EC 1.3.1.9). Catalysed by enoyl-[acyl-carrier protein] reductase I: fabI; enoyl-[acyl-carrier protein] reductase II: FA702_09355. Alternatively: Decanoyl-[acp] + NADP+ <=> trans-Dec-2-enoyl-[acp] + NADPH + H+ (R04962, EC 1.3.1.10). Catalysed by enoyl-[acyl-carrier protein] reductase I: fabI.
17) Decanoyl-[acp] + Malonyl-[acyl-carrier protein] => 3-Oxododecanoyl-[acp]. Decanoyl-[acp] + Malonyl-[acyl-carrier protein] <=> 3-Oxododecanoyl-[acp] + CO2 + Acyl-carrier protein (R04963, EC 2.3.1.179). Catalysed by 3-oxoacyl-[acyl-carrier-protein] synthase II: fabF.
18) 3-Oxododecanoyl-[acp] <=> (3R)-3-Hydroxydodecanoyl-[acyl-carrier protein]. (3R)-3-Hydroxydodecanoyl-[acyl-carrier protein] + NADP+ <=> 3-Oxododecanoyl-[acp] + NADPH + H+ (R04964, EC 1.1.1.100). Catalysed by 3-oxoacyl-[acyl-carrier protein] reductase: FA702_04205, fabG, FA702_19505, FA702_03740.
19) (3R)-3-Hydroxydodecanoyl-[acyl-carrier protein] <=> trans-Dodec-2-enoyl-[acp]. (3R)-3-Hydroxydodecanoyl-[acyl-carrier protein] <=> trans-Dodec-2-enoyl-[acp] + H2O (R04965, EC 4.2.1.59). Catalysed by 3-hydroxyacyl-[acyl-carrier-protein] dehydratase: fabZ.
20) trans-Dodec-2-enoyl-[acp] <=> Dodecanoyl-[acyl-carrier protein]. Dodecanoyl-[acyl-carrier protein] + NAD+ <=> trans-Dodec-2-enoyl-[acp] + NADH + H+ (R04724, EC 1.3.1.9). Catalysed by enoyl-[acyl-carrier protein] reductase I: fabI; enoyl-[acyl-carrier protein] reductase II: FA702_09355. Alternatively: Dodecanoyl-[acyl-carrier protein] + NADP+ <=> trans-Dodec-2-enoyl-[acp] + NADPH + H+ (R04725, EC 1.3.1.10). Catalysed by enoyl-[acyl-carrier protein] reductase I: fabI.
21) Dodecanoyl-[acyl-carrier protein] + Malonyl-[acyl-carrier protein] => 3-Oxotetradecanoyl-[acp]. Dodecanoyl-[acyl-carrier protein] + Malonyl-[acyl-carrier protein] <=> 3-Oxotetradecanoyl-[acp] + CO2 + Acyl-carrier protein (R04726, EC 2.3.1.179). Catalysed by 3-oxoacyl-[acyl-carrier-protein] synthase II: fabF.
22) 3-Oxotetradecanoyl-[acp] <=> (3R)-3-Hydroxytetradecanoyl-[acyl-carrier protein]. (3R)-3-Hydroxytetradecanoyl-[acyl-carrier protein] + NADP+ <=> 3-Oxotetradecanoyl-[acp] + NADPH + H+ (R04566, EC 1.1.1.100). Catalysed by 3-oxoacyl-[acyl-carrier protein] reductase: FA702_04205, fabG, FA702_19505, FA702_03740.
23) (3R)-3-Hydroxytetradecanoyl-[acyl-carrier protein] <=> trans-Tetradec-2-enoyl-[acp]. (3R)-3-Hydroxytetradecanoyl-[acyl-carrier protein] <=> trans-Tetradec-2-enoyl-[acp] + H2O (R04568, EC 4.2.1.59). Catalysed by 3-hydroxyacyl-[acyl-carrier-protein] dehydratase: fabZ.
24) trans-Tetradec-2-enoyl-[acp] <=> Tetradecanoyl-[acp]. Tetradecanoyl-[acp] + NAD+ <=> trans-Tetradec-2-enoyl-[acp] + NADH + H+ (R04966, EC 1.3.1.9). Catalysed by enoyl-[acyl-carrier protein] reductase I: fabI; enoyl-[acyl-carrier protein] reductase II: FA702_09355. Alternatively: Tetradecanoyl-[acp] + NADP+ <=> trans-Tetradec-2-enoyl-[acp] + NADPH + H+ (R04967, EC 1.3.1.10). Catalysed by enoyl-[acyl-carrier protein] reductase I: fabI.
25) Tetradecanoyl-[acp] + Malonyl-[acyl-carrier protein] => 3-Oxohexadecanoyl-[acp]. Tetradecanoyl-[acp] + Malonyl-[acyl-carrier protein] <=> 3-Oxohexadecanoyl-[acp] + CO2 + Acyl-carrier protein (R04968, EC 2.3.1.179). Catalysed by 3-oxoacyl-[acyl-carrier-protein] synthase II: fabF.
26) 3-Oxohexadecanoyl-[acp] <=> (3R)-3-Hydroxypalmitoyl-[acyl-carrier protein]. (3R)-3-Hydroxypalmitoyl-[acyl-carrier protein] + NADP+ <=> 3-Oxohexadecanoyl-[acp] + NADPH + H+ (R04543, EC 1.1.1.100). Catalysed by 3-oxoacyl-[acyl-carrier protein] reductase: FA702_04205, fabG, FA702_19505, FA702_03740.
27) (3R)-3-Hydroxypalmitoyl-[acyl-carrier protein] <=> trans-Hexadec-2-enoyl-[acp]. (3R)-3-Hydroxypalmitoyl-[acyl-carrier protein] <=> trans-Hexadec-2-enoyl-[acp] + H2O (R04544, EC 4.2.1.59). Catalysed by 3-hydroxyacyl-[acyl-carrier-protein] dehydratase: fabZ.
28) trans-Hexadec-2-enoyl-[acp] <=> Hexadecanoyl-[acp]. Hexadecanoyl-[acp] + NAD+ <=> trans-Hexadec-2-enoyl-[acp] + NADH + H+ (R04969, EC 1.3.1.9). Catalysed by enoyl-[acyl-carrier protein] reductase I: fabI; enoyl-[acyl-carrier protein] reductase II: FA702_09355. Alternatively: Hexadecanoyl-[acp] + NADP+ <=> trans-Hexadec-2-enoyl-[acp] + NADPH + H+ (R04970, EC 1.3.1.10). Catalysed by enoyl-[acyl-carrier protein] reductase I: fabI.

Fatty acid biosynthesis, initiation (module M00082, complete in this genome):
1) Acetyl-CoA <=> Malonyl-CoA. ATP + Acetyl-CoA + HCO3- <=> ADP + Orthophosphate + Malonyl-CoA (R00742, EC 6.4.1.2). Catalysed by acetyl-CoA carboxylase, biotin carboxylase subunit: FA702_02480, accC (FA702_03270); acetyl-CoA carboxylase carboxyl transferase subunit alpha: FA702_02320; acetyl-CoA carboxylase carboxyl transferase subunit beta: FA702_00740; acetyl-CoA carboxylase biotin carboxyl carrier protein: FA702_02475, accB (FA702_03265).
2) Malonyl-CoA => Malonyl-[acyl-carrier protein]. Malonyl-CoA + Acyl-carrier protein <=> CoA + Malonyl-[acyl-carrier protein] (R01626, EC 2.3.1.39). Catalysed by [acyl-carrier-protein] S-malonyltransferase: FA702_17605, fabD (FA702_00885).
3) From the substrate of step 1: Acetyl-CoA => Acetyl-[acyl-carrier protein]. Reaction R01624. No gene is listed for this step.
4) Acetyl-[acyl-carrier protein] + Malonyl-[acyl-carrier protein] => Acetoacetyl-[acp]. Reaction R04355 (fabF), as in step 1 of module M00083.
  Alternative to steps 3-4: Acetyl-CoA + Malonyl-[acyl-carrier protein] => Acetoacetyl-[acp]. Acetyl-CoA + Malonyl-[acyl-carrier protein] <=> Acetoacetyl-[acp] + CoA + CO2 (R10707, EC 2.3.1.180). Catalysed by 3-oxoacyl-[acyl-carrier-protein] synthase III: FA702_05485.

Further reactions:
  Hexadecanoic acid => Palmitoyl-CoA. ATP + Hexadecanoic acid + CoA <=> AMP + Palmitoyl-CoA + Diphosphate (R01280, EC 6.2.1.3). Catalysed by long-chain-fatty-acid---CoA ligase: FA702_11035.
  Acyl-[acyl-carrier protein] + Malonyl-[acyl-carrier protein] => 3-Oxoacyl-[acyl-carrier protein]. Acyl-[acyl-carrier protein] + Malonyl-[acyl-carrier protein] <=> 3-Oxoacyl-[acyl-carrier protein] + CO2 + Acyl-carrier protein (R02768, EC 2.3.1.179). Catalysed by 3-oxoacyl-[acyl-carrier-protein] synthase II: fabF.
  3-Oxoacyl-[acyl-carrier protein] <=> (3R)-3-Hydroxyacyl-[acyl-carrier protein]. (3R)-3-Hydroxyacyl-[acyl-carrier protein] + NADP+ <=> 3-Oxoacyl-[acyl-carrier protein] + NADPH + H+ (R02767, EC 1.1.1.100). Catalysed by 3-oxoacyl-[acyl-carrier protein] reductase: FA702_04205, fabG, FA702_19505, FA702_03740.
  (3R)-3-Hydroxyacyl-[acyl-carrier protein] <=> trans-2,3-Dehydroacyl-[acyl-carrier protein]. (3R)-3-Hydroxyacyl-[acyl-carrier protein] <=> trans-2,3-Dehydroacyl-[acyl-carrier protein] + H2O (R10208, EC 4.2.1.59). Catalysed by 3-hydroxyacyl-[acyl-carrier-protein] dehydratase: fabZ.
  trans-2,3-Dehydroacyl-[acyl-carrier protein] <=> Acyl-[acyl-carrier protein]. Acyl-[acyl-carrier protein] + NAD+ <=> trans-2,3-Dehydroacyl-[acyl-carrier protein] + NADH + H+ (R01403, EC 1.3.1.9). Catalysed by enoyl-[acyl-carrier protein] reductase I: fabI; enoyl-[acyl-carrier protein] reductase II: FA702_09355.
  trans-2,3-Dehydroacyl-[acyl-carrier protein] <=> Acyl-[acyl-carrier protein]. Acyl-[acyl-carrier protein] + NADP+ <=> trans-2,3-Dehydroacyl-[acyl-carrier protein] + NADPH + H+ (R01404, EC 1.3.1.10). Catalysed by enoyl-[acyl-carrier protein] reductase I: fabI.
  Hexadecanoyl-[acp] + Malonyl-[acyl-carrier protein] => 3-Oxostearoyl-[acp]. Hexadecanoyl-[acp] + Malonyl-[acyl-carrier protein] <=> 3-Oxostearoyl-[acp] + Acyl-carrier protein + CO2 (R07762, EC 2.3.1.179). Catalysed by 3-oxoacyl-[acyl-carrier-protein] synthase II: fabF.
  3-Oxostearoyl-[acp] <=> (3R)-3-Hydroxyoctadecanoyl-[acyl-carrier protein]. 3-Oxostearoyl-[acp] + NADPH + H+ <=> (3R)-3-Hydroxyoctadecanoyl-[acyl-carrier protein] + NADP+ (R07763, EC 1.1.1.100). Catalysed by 3-oxoacyl-[acyl-carrier protein] reductase: FA702_04205, fabG, FA702_19505, FA702_03740.
  (3R)-3-Hydroxyoctadecanoyl-[acyl-carrier protein] <=> (2E)-Octadecenoyl-[acp]. (3R)-3-Hydroxyoctadecanoyl-[acyl-carrier protein] <=> (2E)-Octadecenoyl-[acp] + H2O (R07764, EC 2.3.1.-, 4.2.1.-). Catalysed by 3-hydroxyacyl-[acyl-carrier-protein] dehydratase: fabZ.
  (2E)-Octadecenoyl-[acp] <=> Octadecanoyl-[acyl-carrier protein]. (2E)-Octadecenoyl-[acp] + NADH + H+ <=> Octadecanoyl-[acyl-carrier protein] + NAD+ (R07765, EC 1.3.1.9). Catalysed by enoyl-[acyl-carrier protein] reductase I: fabI; enoyl-[acyl-carrier protein] reductase II: FA702_09355.
  Long-chain fatty acid => Long-chain acyl-CoA. ATP + Long-chain fatty acid + CoA <=> AMP + Diphosphate + Long-chain acyl-CoA (R00390, EC 6.2.1.3). Catalysed by long-chain-fatty-acid---CoA ligase: FA702_11035.

Other genes on the map:
  FA702_05380: acyl carrier protein [K02078]
  FA702_15295: acyl carrier protein [K02078]
  FA702_08120: acyl carrier protein [K02078]

Modules complete in this genome:
  beta-Oxidation, acyl-CoA synthesis (M00086)
  Fatty acid biosynthesis, initiation (M00082)
  Fatty acid biosynthesis, elongation (M00083)
